Lactobacillus fermentum strain 311 (Tjmoutinho/Lactobacillus): One carbon pool by folate
Organism: Limosilactobacillus fermentum
10 reactions and 6 genes.
The model file names no subsystems; reactions are grouped by the subsystem or pathway that their identifiers have in BiGG, VMH, KEGG or MetaCyc, so a group may be only a fragment of its pathway.

1. 5,10-methylenetetrahydrofolate:NADP+ oxidoreductase, EC 1.5.1.5
   NADP + 5-10-Methylenetetrahydrofolate <=> NADPH + 5-10-Methenyltetrahydrofolate  (cytosol)
   Genes: 1613_._166_._peg_._578 and 1613_._166_._peg_._578

2. 5,10-Methenyltetrahydrofolate 5-hydrolase(decyclizing), EC 3.5.4.9
   H2O + 5-10-Methenyltetrahydrofolate <=> H+ + 10-Formyltetrahydrofolate  (cytosol)
   Genes: 1613_._166_._peg_._917 or (1613_._166_._peg_._578 and 1613_._166_._peg_._578)

3. Formate:tetrahydrofolate ligase (ADP-forming), EC 6.3.4.3
   ATP + Formate + Tetrahydrofolate <=> ADP + Phosphate + 10-Formyltetrahydrofolate  (cytosol)
   Genes: 1613_._166_._peg_._917

4. rxn03005, EC 2.1.2.2
   2 H+ + Tetrahydrofolate + N-Formyl-GAR <=> H2O + 5-10-Methenyltetrahydrofolate + GAR  (cytosol)
   Genes: 1613_._166_._peg_._904

5. S-Aminomethyldihydrolipoylprotein:(6S)-tetrahydrofolate aminomethyltransferase (ammonia-forming), EC 2.1.2.10
   H2O + 5-10-Methenyltetrahydrofolate <=> H+ + 5-Formyltetrahydrofolate  (cytosol)
   Genes: 1613_._166_._peg_._904

6. 5-Formyltetrahydrofolate:L-glutamate N-formiminotransferase, EC 2.1.2.5
   L-Glutamate + 5-Formyltetrahydrofolate <=> H+ + Tetrahydrofolate + N-Formyl-L-glutamate  (cytosol)
   Genes: 1613_._166_._peg_._590

7. 5,6,7,8-Tetrahydrofolate:NADP+ oxidoreductase, EC 1.5.1.3
   NADP + Tetrahydrofolate <=> NADPH + H+ + Dihydrofolate  (cytosol)
   Genes: 1613_._166_._peg_._114

8. Dihydrofolate:NADP+ oxidoreductase, EC 1.5.1.3
   NADP + Dihydrofolate <=> NADPH + H+ + Folate  (cytosol)
   Genes: 1613_._166_._peg_._114

9. 5-Formyltetrahydrofolate cyclo-ligase (ADP-forming), EC 6.3.3.2
   ATP + 5-Formyltetrahydrofolate => ADP + Phosphate + 5-10-Methenyltetrahydrofolate  (cytosol)
   Genes: 1613_._166_._peg_._559

10. 5-methyltetrahydrofolate:NAD+ oxidoreductase, EC 1.5.1.20
   NADH + H+ + 5-10-Methylenetetrahydrofolate => NAD + 5-Methyltetrahydrofolate  (cytosol)